# Cardiolipin Biosynthesis CL(22:5(4Z,7Z,10Z,13Z,16Z)/20:2(11Z,14Z)/20:2(11Z,14Z)/18:0) (SMP0247454)

Organism: Homo sapiens
Category: Metabolite Pathway / Metabolic

## Description
Cardiolipin (CL) is an important component of the inner mitochondrial membrane where it constitutes about 20% of the total lipid composition. It is essential for the optimal function of numerous enzymes that are involved in mitochondrial energy metabolism (Wikipedia). Cardiolipin biosynthesis occurs mainly in the mitochondria, but there also exists an alternative synthesis route for CDP-diacylglycerol that takes place in the endoplasmic reticulum. This second route may supplement this pathway. All membrane-localized enzymes are coloured dark green in the image. First, dihydroxyacetone phosphate (or glycerone phosphate) from glycolysis is used by the cytosolic enzyme glycerol-3-phosphate dehydrogenase [NAD(+)] to synthesize sn-glycerol 3-phosphate. Second, the mitochondrial outer membrane enzyme glycerol-3-phosphate acyltransferase esterifies an acyl-group to the sn-1 position of sn-glycerol 3-phosphate to form 1-acyl-sn-glycerol 3-phosphate (lysophosphatidic acid or LPA). Third, the enzyme 1-acyl-sn-glycerol-3-phosphate acyltransferase converts LPA into phosphatidic acid (PA or 1,2-diacyl-sn-glycerol 3-phosphate) by esterifying an acyl-group to the sn-2 position of the glycerol backbone. PA is then transferred to the inner mitochondrial membrane to continue cardiolipin synthesis. Fourth, magnesium-dependent phosphatidate cytidylyltransferase catalyzes the conversion of PA into CDP-diacylglycerol. Fifth, CDP-diacylglycerol--glycerol-3-phosphate 3-phosphatidyltransferase synthesizes phosphatidylglycerophosphate (PGP). Sixth, phosphatidylglycerophosphatase and protein-tyrosine phosphatase dephosphorylates PGP to form phosphatidylglycerol (PG). Last, cardiolipin synthase catalyzes the synthesis of cardiolipin by transferring a phosphatidyl group from a second CDP-diacylglycerol to PG. It requires a divalent metal cation cofactor.

## Reactions among these elements
1. Dihydroxyacetone phosphate + NADH => Glycerol 3-phosphate + NAD; enzyme: Glycerol-3-phosphate dehydrogenase [NAD(+)], cytoplasmic (GPD1)
2. Osbondoyl-CoA + Glycerol 3-phosphate => Coenzyme A + LysoPA(22:5(4Z,7Z,10Z,13Z,16Z)/0:0); enzyme: Glycerol-3-phosphate acyltransferase (GPAM)

## Proteins
Glycerol-3-phosphate dehydrogenase [NAD(+)], cytoplasmic (GPD1, P21695); 1-Acyl-sn-glycerol-3-phosphate acyltransferase epsilon (AGPAT5, Q9NUQ2); Phosphatidate cytidylyltransferase 2 (CDS2, O95674); CDP-diacylglycerol--glycerol-3-phosphate 3-phosphatidyltransferase, mitochondrial (PGS1, Q32NB8); Phosphatidylglycerophosphatase and protein-tyrosine phosphatase 1 (PTPMT1, Q8WUK0); Cardiolipin synthase (CRLS1, Q9UJA2); Glycerol-3-phosphate acyltransferase

## Genes in the diagram
GPAM

## Metabolites
Coenzyme A; Cytidine monophosphate; Cytidine triphosphate; Dihydroxyacetone phosphate; Eicosadienoyl-CoA; Glycerol 3-phosphate; Hydrogen Ion; LysoPA(22:5(4Z,7Z,10Z,13Z,16Z)/0:0); NAD; NADH; Osbondoyl-CoA; PA(22:5(4Z,7Z,10Z,13Z,16Z)/20:2(11Z,14Z)); PG(16:0/16:0); Phosphate; Pyrophosphate; Water

## References
PMID 16678169, PMID 21173190, PMID 22409430, PMID 16460752, PMID 24549054, PMID 7772607, PMID 14702039, PMID 17974005